AGORA 1.03 Eubacterium sulci ATCC 35585: Vitamin B12 metabolism
Organism: Eubacterium sulci ATCC 35585
30 reactions and 19 genes.

- ATP + Cobinamide + H+ <-> Adenosyl cobinamide + triphosphate(5-) in the cytosol. Cobinamide adenyltransferase (EC 2.5.1.17), encoded by g.216330.CDS.1369.
- Adenosyl cobinamide + ATP -> Adenosyl cobinamide phosphate + ADP + H+ in the cytosol. Adenosyl cobinamide kinase (EC 2.7.1.156), encoded by g.216330.CDS.1005.
- Adenosyl cobinamide phosphate + GTP + H+ -> Adenosine-GDP-cobinamide + Diphosphate in the cytosol. Adenosyl cobinamide phosphate guanyltransferase (EC 2.7.7.62), encoded by g.216330.CDS.1005.
- Adenosine-GDP-cobinamide + N1-(alpha-D-ribosyl)-5,6-dimethylbenzimidazole -> Adenosylcobalamin + GMP + H+ in the cytosol. Adenosylcobalamin 5-phosphate synthase (EC 2.7.8.26), encoded by g.216330.CDS.1089.
- Adenosyl cobinamide + GTP -> Adenosyl cobinamide phosphate + GDP + H+ in the cytosol. Adenosyl cobinamide kinase (GTP), encoded by g.216330.CDS.1005.
- ATP + Cob(I)yrinate a,c diamide + H+ -> Adenosyl cobyrinate diamide + triphosphate(5-) in the cytosol. cob(I)yrinic acid a,c-diamide adenosyltransferase (EC 2.5.1.17), encoded by g.216330.CDS.1369.
- Adenosyl cobyrinate diamide + 4 ATP + 4 L-glutamine + 4 H2O -> adenosyl-cobyric acid + 4 ADP + 4 L-glutamate(1-) + 4 H+ + 4 phosphate in the cytosol. adenosylcobyric acid synthase (glutamine-hydrolysing) (EC 6.3.5.10), encoded by g.216330.CDS.1372.
- adenosyl-cobyric acid + 1-Aminopropan-2-ol + ATP -> Adenosyl cobinamide + ADP + H+ + phosphate in the cytosol. adenosylcobinamide-phosphate synthase (EC 6.3.1.10), encoded by g.216330.CDS.1424.
- adenosyl-cobyric acid + D-1-Aminopropan-2-ol O-phosphate + ATP -> Adenosyl cobinamide phosphate + ADP + H+ + phosphate in the cytosol. adenosylcobinamide-phosphate synthase (EC 6.3.1.10), encoded by g.216330.CDS.1424.
- S-Adenosyl-L-methionine + Precorrin 3B -> S-Adenosyl-L-homocysteine + 3 H+ + Precorrin 4 in the cytosol. precorrin-3B C17-methyltransferase (EC 2.1.1.131), encoded by g.216330.CDS.1340.
- S-Adenosyl-L-methionine + Precorrin 1 <-> S-Adenosyl-L-homocysteine + dihydrosirohydrochlorin in the cytosol. S adenosyl L methionine precorrin 1 C methyltransferase, encoded by g.216330.CDS.1205.
- S-Adenosyl-L-methionine + Uroporphyrinogen III <-> S-Adenosyl-L-homocysteine + H+ + Precorrin 1 in the cytosol. S adenosyl L methionine uroporphyrinogen III C methyltransferase, encoded by g.216330.CDS.1205.
- S-Adenosyl-L-methionine + dihydrosirohydrochlorin -> S-Adenosyl-L-homocysteine + H+ + Precorrin 3 A in the cytosol. precorrin-2 C20-methyltransferase (EC 2.1.1.130), encoded by g.216330.CDS.1535.
- S-Adenosyl-L-methionine + Precorrin 4 -> S-Adenosyl-L-homocysteine + H+ + Precorrin 5 in the cytosol. precorrin-4 C11-methyltransferase (EC 2.1.1.133), encoded by g.216330.CDS.1142.
- H+ + NADPH + Precorrin 6A -> NADP+ + Precorrin 6B in the cytosol. precorrin-6A reductase (EC 1.3.1.54), encoded by g.216330.CDS.1573.
- 2 S-Adenosyl-L-methionine + Precorrin 6B -> 2 S-Adenosyl-L-homocysteine + CO2 + 2 H+ + Precorrin 8 in the cytosol. precorrin-6Y C5,15-methyltransferase (decarboxylating) (EC 2.1.1.132), encoded by g.216330.CDS.1487.
- H+ + Precorrin 8 -> Hydrogenobyrinate in the cytosol. precorrin-8X methylmutase (EC 5.4.99.61), encoded by g.216330.CDS.1482.
- 2 ATP + 2 L-glutamine + H2O + Hydrogenobyrinate -> 2 ADP + 2 L-glutamate(1-) + H+ + Hydrogenobyrinate a,c diamide + Diphosphate in the cytosol. Hydrogenobyrinate  <=> Hydrogenobyrinate a,c diamide, encoded by g.216330.CDS.1314.
- N1-(5-Phospho-alpha-D-ribosyl)-5,6-dimethylbenzimidazole + H2O -> phosphate + N1-(alpha-D-ribosyl)-5,6-dimethylbenzimidazole in the cytosol. alpha-ribazole 5-phosphate phosphatase (EC 3.1.3.73), encoded by g.216330.CDS.1350.
- Co2+ + sirohydrochlorin -> cobalt-precorrin 2 + H+ in the cytosol. sirohydrochlorin cobaltochelatase, irreversible, encoded by g.216330.CDS.1319 or g.216330.CDS.1187.
- S-Adenosyl-L-methionine + cobalt-precorrin 2 -> S-Adenosyl-L-homocysteine + cobalt-precorrin 3 + H+ in the cytosol. precorrin-2 C20-methyltransferase (EC 2.1.1.151), encoded by g.216330.CDS.1535.
- S-Adenosyl-L-methionine + cobalt-precorrin 3 -> S-Adenosyl-L-homocysteine + cobalt-precorrin 4 in the cytosol. precorrin-3B C17-methyltransferase (EC 2.1.1.131), encoded by g.216330.CDS.1340.
- S-Adenosyl-L-methionine + cobalt-precorrin 4 -> S-Adenosyl-L-homocysteine + cobalt-precorrin 5 + H+ in the cytosol. precorrin-4 C11-methyltransferase (EC 2.1.1.133), encoded by g.216330.CDS.1142.
- cobalt-precorrin 5 + H2O -> acetaldehyde + Cobalt-precorrin-5b + H+ in the cytosol. Precorrin-5 C1-methyltransferase, step 1, encoded by g.216330.CDS.1425.
- S-Adenosyl-L-methionine + Cobalt-precorrin-5b -> S-Adenosyl-L-homocysteine + cobalt-precorrin 6 in the cytosol. Precorrin-5 C1-methyltransferase, step 2, encoded by g.216330.CDS.1443.
- cobalt-precorrin 6 + H+ + NADPH -> cobalt-dihydro-precorrin 6 + NADP+ in the cytosol. precorrin-6A reductase (EC 1.3.1.54), encoded by g.216330.CDS.1573.
- 2 S-Adenosyl-L-methionine + cobalt-dihydro-precorrin 6 -> 2 S-Adenosyl-L-homocysteine + CO2 + cobalt-precorrin 8 + H+ in the cytosol. precorrin-6Y C5,15-methyltransferase (decarboxylating) (EC 2.1.1.132), encoded by g.216330.CDS.1487.
- cobalt-precorrin 8 <-> Cobyrinate in the cytosol. precorrin-8X methylmutase (EC 5.4.99.60), encoded by g.216330.CDS.1482.
- 2 ATP + Cobyrinate + 2 L-glutamine + H2O -> 2 ADP + Cob(II)yrinate a,c diamide + 2 L-glutamate(1-) + H+ + Diphosphate in the cytosol. Cob(II)yrinate a,c-diamide synthase (glutamine-hydrolysing), encoded by g.216330.CDS.1314.
- H+ + L-Threonine O-3-phosphate -> D-1-Aminopropan-2-ol O-phosphate + CO2 in the cytosol. threonine-phosphate decarboxylase, encoded by g.216330.CDS.1219.

Genes: g.216330.CDS.1005, g.216330.CDS.1424, g.216330.CDS.1372, g.216330.CDS.1089, g.216330.CDS.1369, g.216330.CDS.1535, g.216330.CDS.1340, g.216330.CDS.1142, g.216330.CDS.1425, g.216330.CDS.1443, g.216330.CDS.1487, g.216330.CDS.1573, g.216330.CDS.1482, g.216330.CDS.1314, g.216330.CDS.1205, g.216330.CDS.1350, g.216330.CDS.1319, g.216330.CDS.1187, g.216330.CDS.1219